Pathway: Sulfur relay system - Campylobacter jejuni subsp. jejuni M1
KEGG pathway cjm04122
Organism: Campylobacter jejuni subsp. jejuni M1 (Prokaryotes > Bacteria > Campylobacterota > Campylobacter)
The steps and any description are KEGG's general ones. This genome's genes are matched to them by orthology.
Class: Genetic Information Processing > Folding, sorting and degradation

Ubiquitin and ubiquitin-like proteins (Ubls) are signalling messengers that control many cellular functions, such as cell proliferation, apoptosis, and DNA repair. It is suggested that Ub-protein modification evolved from prokaryotic sulfurtransfer systems. Molybdenum cofactor (Moco) and thiamin are sulfur-containing cofactors whose biosynthesis includes a key sulfur transfer step that uses unique sulfur carrier proteins, MoaD and ThiS. Ubiquitin, MoaD, and ThiS are all structurally related proteins whose C-termini are activated through adenylation by homologous E1-like enzymes. s2T biosynthesis may share similar chemistry with Moco and thiamin synthesis. In Saccharomyces cerevisiae, Urm1 and Uba4 function as part of a ubl protein conjugation system, though they have sequence homology to bacterial sulfur-transfer enzymes and the ability to function in sulfur transfer.

## Interactions and regulation (reference wiring, genes placed by orthology)
Key: -> activation, -| inhibition, => induced expression, =| repressed expression, --- binding, -+- dissociation, ..> indirect effect, -/- lost interaction, ... state change.
moaD -> moaE
thiS -> thiF

## Genes
mnmA (CJM1_0058): tRNA-uridine 2-sulfurtransferase [K00566; EC 2.8.1.13]
CJM1_1574: tRNA-uridine 2-sulfurtransferase [K00566; EC 2.8.1.13]
thiF (CJM1_1021): sulfur carrier protein ThiS adenylyltransferase [K03148; EC 2.7.7.73]
thiS (CJM1_1022): sulfur carrier protein [K03154]
moaE (CJM1_1462): Molybdopterin converting factor, subunit 2 [K03635; EC 2.8.1.12]
moaD (CJM1_1461): sulfur-carrier protein [K03636]
moaC (CJM1_0234): Molybdenum cofactor biosynthesis protein C [K03637; EC 4.6.1.17]
moaA (CJM1_0163): Molybdenum cofactor biosynthesis protein A [K03639; EC 4.1.99.22]
mog (CJM1_0708): Molybdopterin biosynthesis mog protein [K03831; EC 2.7.7.75]
iscS (CJM1_0223): cysteine desulfurase [K04487; EC 2.8.1.7]
